Formation and hydrolysis of cholesterol esters in Homo sapiens
Subsystem of ecModel_batch (SysBioChalmers/EnzymeConstrained_humanModels), a genome-scale metabolic model of Homo sapiens. It holds 126 reactions and 2 genes.

- cholesterol-ester pool -> 0.0001 cholesterol-ester-10,13,16,19-docosa + 0.0001 cholesterol-ester-10,13,16-docosa + 0.0001 cholesterol-ester-10-hepta + 0.0001 cholesterol-ester-11,14,17-eico + 0.0001 cholesterol-ester-11,14-eicosa + 0.0001 cholesterol-ester-11-docose + 0.0001 cholesterol-ester-11-eico + 0.0001 cholesterol-ester-12,15,18,21-tetracosa + 0.0001 cholesterol-ester-13,16,19-doco + 0.0001 cholesterol-ester-13,16-docosa + 0.0001 cholesterol-ester-13-docose + 0.0001 cholesterol-ester-13-eicose + 0.0001 cholesterol-ester-13-octade + 0.0001 cholesterol-ester-15-tetra + 0.0041 cholesterol-ester-4,7,10,13,16,19-doco + 0.0001 cholesterol-ester-4,7,10,13,16-docosa + 0.0071 cholesterol-ester-5,8,11,14,17-eico + 0.0001 cholesterol-ester-5,8,11-eico + 0.0001 cholesterol-ester-5-tetra + 0.0001 cholesterol-ester-6,9,12,15,18,21-tetra + 0.0001 cholesterol-ester-6,9,12,15,18-tetraco + 0.0001 cholesterol-ester-6,9,12,15-octa + 0.0001 cholesterol-ester-6,9-octa + 0.0001 cholesterol-ester-7,10,13,16,19-docosa + 0.0001 cholesterol-ester-7,10,13,16-docosa + 0.0406 cholesterol-ester-7-hexa + 0.0001 cholesterol-ester-7-octade + 0.0001 cholesterol-ester-7-tetrade + 0.0001 cholesterol-ester-8,11,14,17-eico + 0.0001 cholesterol-ester-8,11-eico + 0.0001 cholesterol-ester-9,12,15,18,21-tetra + 0.0001 cholesterol-ester-9,12,15,18-tetraco + 0.0001 cholesterol-ester-9-eicose + 0.0001 cholesterol-ester-9-heptade + 0.0001 cholesterol-ester-9-octa + 0.0001 cholesterol-ester-9-tetrade + 0.0518 cholesterol-ester-arach + 0.0001 cholesterol-ester-cis-vac + 0.005 cholesterol-ester-dihomo-gamma + 0.0001 cholesterol-ester-docosa + 0.0001 cholesterol-ester-eico + 0.0001 cholesterol-ester-gamma-lin + 0.0001 cholesterol-ester-heneico + 0.0001 cholesterol-ester-hepta + 0.0001 cholesterol-ester-hexacosa + 0.0001 cholesterol-ester-hexecose + 0.0001 cholesterol-ester-laur + 0.5254 cholesterol-ester-lin + 0.0061 cholesterol-ester-linolen + 0.0081 cholesterol-ester-myrist + 0.0001 cholesterol-ester-nanode + 0.1958 cholesterol-ester-ol + 0.138 cholesterol-ester-palm + 0.0001 cholesterol-ester-palmn + 0.0001 cholesterol-ester-penta + 0.0132 cholesterol-ester-stea + 0.0001 cholesterol-ester-tetraco + 0.0001 cholesterol-ester-trico + 0.0001 cholesterol-ester-tridec in the lysosome. HMR_3537, no gene assigned.
- cholesterol-ester-4,7,10,13,16,19-doco [lysosome] + H2O [lysosome] + 6.7022e-07 prot_P38571 [extracellular] -> cholesterol [lysosome] + DHA [lysosome] + H+ [lysosome]. (No1), encoded by LIPA.
- cholesterol-ester-5,8,11,14,17-eico [lysosome] + H2O [lysosome] + 6.7022e-07 prot_P38571 [extracellular] -> cholesterol [lysosome] + EPA [lysosome] + H+ [lysosome]. (No1), encoded by LIPA.
- cholesterol-ester-7-hexa [lysosome] + H2O [lysosome] + 6.7022e-07 prot_P38571 [extracellular] -> 7-palmitoleic acid [lysosome] + cholesterol [lysosome] + H+ [lysosome]. (No1), encoded by LIPA.
- cholesterol-ester-arach [lysosome] + H2O [lysosome] + 6.7022e-07 prot_P38571 [extracellular] -> arachidonate [lysosome] + cholesterol [lysosome] + H+ [lysosome]. (No1), encoded by LIPA.
- cholesterol-ester-dihomo-gamma [lysosome] + H2O [lysosome] + 6.7022e-07 prot_P38571 [extracellular] -> cholesterol [lysosome] + dihomo-gamma-linolenate [lysosome] + H+ [lysosome]. (No1), encoded by LIPA.
- cholesterol-ester-lin [lysosome] + H2O [lysosome] + 6.7022e-07 prot_P38571 [extracellular] -> cholesterol [lysosome] + H+ [lysosome] + linoleate [lysosome]. (No1), encoded by LIPA.
- cholesterol-ester-linolen [lysosome] + H2O [lysosome] + 6.7022e-07 prot_P38571 [extracellular] -> cholesterol [lysosome] + H+ [lysosome] + linolenate [lysosome]. (No1), encoded by LIPA.
- cholesterol-ester-myrist [lysosome] + H2O [lysosome] + 6.7022e-07 prot_P38571 [extracellular] -> cholesterol [lysosome] + H+ [lysosome] + myristic acid [lysosome]. (No1), encoded by LIPA.
- cholesterol-ester-ol [lysosome] + H2O [lysosome] + 6.7022e-07 prot_P38571 [extracellular] -> cholesterol [lysosome] + H+ [lysosome] + oleate [lysosome]. (No1), encoded by LIPA.
- cholesterol-ester-palm [lysosome] + H2O [lysosome] + 6.7022e-07 prot_P38571 [extracellular] -> cholesterol [lysosome] + H+ [lysosome] + palmitate [lysosome]. (No1), encoded by LIPA.
- cholesterol-ester-stea [lysosome] + H2O [lysosome] + 6.7022e-07 prot_P38571 [extracellular] -> cholesterol [lysosome] + H+ [lysosome] + stearate [lysosome]. (No1), encoded by LIPA.
- cholesterol [endoplasmic reticulum] + lauroyl-CoA [endoplasmic reticulum] + 2.69e-08 prot_P35610 [extracellular] -> cholesterol-ester-laur [endoplasmic reticulum] + CoA [endoplasmic reticulum]. (No1), encoded by SOAT1.
- cholesterol-ester-laur [endoplasmic reticulum] + H2O [endoplasmic reticulum] + 6.7022e-07 prot_P38571 [extracellular] -> cholesterol [endoplasmic reticulum] + H+ [endoplasmic reticulum] + lauric acid [endoplasmic reticulum]. (No1), encoded by LIPA.
- cholesterol [endoplasmic reticulum] + tridecanoyl-CoA [endoplasmic reticulum] + 2.69e-08 prot_P35610 [extracellular] -> cholesterol-ester-tridec [endoplasmic reticulum] + CoA [endoplasmic reticulum]. (No1), encoded by SOAT1.
- cholesterol-ester-tridec [endoplasmic reticulum] + H2O [endoplasmic reticulum] + 6.7022e-07 prot_P38571 [extracellular] -> cholesterol [endoplasmic reticulum] + H+ [endoplasmic reticulum] + tridecylic acid [endoplasmic reticulum]. (No1), encoded by LIPA.
- cholesterol [endoplasmic reticulum] + myristoyl-CoA [endoplasmic reticulum] + 2.69e-08 prot_P35610 [extracellular] -> cholesterol-ester-myrist [endoplasmic reticulum] + CoA [endoplasmic reticulum]. (No1), encoded by SOAT1.
- cholesterol-ester-myrist [endoplasmic reticulum] + H2O [endoplasmic reticulum] + 6.7022e-07 prot_P38571 [extracellular] -> cholesterol [endoplasmic reticulum] + H+ [endoplasmic reticulum] + myristic acid [endoplasmic reticulum]. (No1), encoded by LIPA.
- (9E)-tetradecenoyl-CoA [endoplasmic reticulum] + cholesterol [endoplasmic reticulum] + 2.69e-08 prot_P35610 [extracellular] -> cholesterol-ester-9-tetrade [endoplasmic reticulum] + CoA [endoplasmic reticulum]. (No1), encoded by SOAT1.
- cholesterol-ester-9-tetrade [endoplasmic reticulum] + H2O [endoplasmic reticulum] + 6.7022e-07 prot_P38571 [extracellular] -> (9E)-tetradecenoic acid [endoplasmic reticulum] + cholesterol [endoplasmic reticulum] + H+ [endoplasmic reticulum]. (No1), encoded by LIPA.
- (7Z)-tetradecenoyl-CoA [endoplasmic reticulum] + cholesterol [endoplasmic reticulum] + 2.69e-08 prot_P35610 [extracellular] -> cholesterol-ester-7-tetrade [endoplasmic reticulum] + CoA [endoplasmic reticulum]. (No1), encoded by SOAT1.
- cholesterol-ester-7-tetrade [endoplasmic reticulum] + H2O [endoplasmic reticulum] + 6.7022e-07 prot_P38571 [extracellular] -> (7Z)-tetradecenoic acid [endoplasmic reticulum] + cholesterol [endoplasmic reticulum] + H+ [endoplasmic reticulum]. (No1), encoded by LIPA.
- 5-tetradecenoyl-CoA [endoplasmic reticulum] + cholesterol [endoplasmic reticulum] + 2.69e-08 prot_P35610 [extracellular] -> cholesterol-ester-5-tetra [endoplasmic reticulum] + CoA [endoplasmic reticulum]. (No1), encoded by SOAT1.
- cholesterol-ester-5-tetra [endoplasmic reticulum] + H2O [endoplasmic reticulum] + 6.7022e-07 prot_P38571 [extracellular] -> cholesterol [endoplasmic reticulum] + H+ [endoplasmic reticulum] + physeteric acid [endoplasmic reticulum]. (No1), encoded by LIPA.
- cholesterol [endoplasmic reticulum] + pentadecanoyl-CoA [endoplasmic reticulum] + 2.69e-08 prot_P35610 [extracellular] -> cholesterol-ester-penta [endoplasmic reticulum] + CoA [endoplasmic reticulum]. (No1), encoded by SOAT1.
- cholesterol-ester-penta [endoplasmic reticulum] + H2O [endoplasmic reticulum] + 6.7022e-07 prot_P38571 [extracellular] -> cholesterol [endoplasmic reticulum] + H+ [endoplasmic reticulum] + pentadecylic acid [endoplasmic reticulum]. (No1), encoded by LIPA.
- cholesterol [endoplasmic reticulum] + palmitoyl-CoA [endoplasmic reticulum] + 2.69e-08 prot_P35610 [extracellular] -> cholesterol-ester-palm [endoplasmic reticulum] + CoA [endoplasmic reticulum]. (No1), encoded by SOAT1.
- cholesterol-ester-palm [endoplasmic reticulum] + H2O [endoplasmic reticulum] + 6.7022e-07 prot_P38571 [extracellular] -> cholesterol [endoplasmic reticulum] + H+ [endoplasmic reticulum] + palmitate [endoplasmic reticulum]. (No1), encoded by LIPA.
- 7-hexadecenoyl-CoA [endoplasmic reticulum] + cholesterol [endoplasmic reticulum] + 2.69e-08 prot_P35610 [extracellular] -> cholesterol-ester-7-hexa [endoplasmic reticulum] + CoA [endoplasmic reticulum]. (No1), encoded by SOAT1.
- cholesterol-ester-7-hexa [endoplasmic reticulum] + H2O [endoplasmic reticulum] + 6.7022e-07 prot_P38571 [extracellular] -> 7-palmitoleic acid [endoplasmic reticulum] + cholesterol [endoplasmic reticulum] + H+ [endoplasmic reticulum]. (No1), encoded by LIPA.
- cholesterol [endoplasmic reticulum] + palmitoleoyl-CoA [endoplasmic reticulum] + 2.69e-08 prot_P35610 [extracellular] -> cholesterol-ester-palmn [endoplasmic reticulum] + CoA [endoplasmic reticulum]. (No1), encoded by SOAT1.
- cholesterol-ester-palmn [endoplasmic reticulum] + H2O [endoplasmic reticulum] + 6.7022e-07 prot_P38571 [extracellular] -> cholesterol [endoplasmic reticulum] + palmitolate [endoplasmic reticulum]. (No1), encoded by LIPA.
- cholesterol [endoplasmic reticulum] + heptadecanoyl-CoA [endoplasmic reticulum] + 2.69e-08 prot_P35610 [extracellular] -> cholesterol-ester-hepta [endoplasmic reticulum] + CoA [endoplasmic reticulum]. (No1), encoded by SOAT1.
- cholesterol-ester-hepta [endoplasmic reticulum] + H2O [endoplasmic reticulum] + 6.7022e-07 prot_P38571 [extracellular] -> cholesterol [endoplasmic reticulum] + H+ [endoplasmic reticulum] + margaric acid [endoplasmic reticulum]. (No1), encoded by LIPA.
- (10Z)-heptadecenoyl-CoA [endoplasmic reticulum] + cholesterol [endoplasmic reticulum] + 2.69e-08 prot_P35610 [extracellular] -> cholesterol-ester-10-hepta [endoplasmic reticulum] + CoA [endoplasmic reticulum]. (No1), encoded by SOAT1.
- cholesterol-ester-10-hepta [endoplasmic reticulum] + H2O [endoplasmic reticulum] + 6.7022e-07 prot_P38571 [extracellular] -> (10Z)-heptadecenoic acid [endoplasmic reticulum] + cholesterol [endoplasmic reticulum] + H+ [endoplasmic reticulum]. (No1), encoded by LIPA.
- 9-heptadecenoyl-CoA [endoplasmic reticulum] + cholesterol [endoplasmic reticulum] + 2.69e-08 prot_P35610 [extracellular] -> cholesterol-ester-9-heptade [endoplasmic reticulum] + CoA [endoplasmic reticulum]. (No1), encoded by SOAT1.
- cholesterol-ester-9-heptade [endoplasmic reticulum] + H2O [endoplasmic reticulum] + 6.7022e-07 prot_P38571 [extracellular] -> 9-heptadecylenic acid [endoplasmic reticulum] + cholesterol [endoplasmic reticulum] + H+ [endoplasmic reticulum]. (No1), encoded by LIPA.
- cholesterol [endoplasmic reticulum] + stearoyl-CoA [endoplasmic reticulum] + 2.69e-08 prot_P35610 [extracellular] -> cholesterol-ester-stea [endoplasmic reticulum] + CoA [endoplasmic reticulum]. (No1), encoded by SOAT1.
- cholesterol-ester-stea [endoplasmic reticulum] + H2O [endoplasmic reticulum] + 6.7022e-07 prot_P38571 [extracellular] -> cholesterol [endoplasmic reticulum] + H+ [endoplasmic reticulum] + stearate [endoplasmic reticulum]. (No1), encoded by LIPA.
- (13Z)-octadecenoyl-CoA [endoplasmic reticulum] + cholesterol [endoplasmic reticulum] + 2.69e-08 prot_P35610 [extracellular] -> cholesterol-ester-13-octade [endoplasmic reticulum] + CoA [endoplasmic reticulum]. (No1), encoded by SOAT1.
- cholesterol-ester-13-octade [endoplasmic reticulum] + H2O [endoplasmic reticulum] + 6.7022e-07 prot_P38571 [extracellular] -> (13Z)-octadecenoic acid [endoplasmic reticulum] + cholesterol [endoplasmic reticulum] + H+ [endoplasmic reticulum]. (No1), encoded by LIPA.
- cholesterol [endoplasmic reticulum] + cis-vaccenoyl-CoA [endoplasmic reticulum] + 2.69e-08 prot_P35610 [extracellular] -> cholesterol-ester-cis-vac [endoplasmic reticulum] + CoA [endoplasmic reticulum]. (No1), encoded by SOAT1.
- cholesterol-ester-cis-vac [endoplasmic reticulum] + H2O [endoplasmic reticulum] + 6.7022e-07 prot_P38571 [extracellular] -> cholesterol [endoplasmic reticulum] + cis-vaccenic acid [endoplasmic reticulum] + H+ [endoplasmic reticulum]. (No1), encoded by LIPA.
- cholesterol [endoplasmic reticulum] + oleoyl-CoA [endoplasmic reticulum] + 2.69e-08 prot_P35610 [extracellular] -> cholesterol-ester-ol [endoplasmic reticulum] + CoA [endoplasmic reticulum]. (No1), encoded by SOAT1.
- cholesterol-ester-ol [endoplasmic reticulum] + H2O [endoplasmic reticulum] + 6.7022e-07 prot_P38571 [extracellular] -> cholesterol [endoplasmic reticulum] + H+ [endoplasmic reticulum] + oleate [endoplasmic reticulum]. (No1), encoded by LIPA.
- (9E)-octadecenoyl-CoA [endoplasmic reticulum] + cholesterol [endoplasmic reticulum] + 2.69e-08 prot_P35610 [extracellular] -> cholesterol-ester-9-octa [endoplasmic reticulum] + CoA [endoplasmic reticulum]. (No1), encoded by SOAT1.
- cholesterol-ester-9-octa [endoplasmic reticulum] + H2O [endoplasmic reticulum] + 6.7022e-07 prot_P38571 [extracellular] -> cholesterol [endoplasmic reticulum] + elaidate [endoplasmic reticulum] + H+ [endoplasmic reticulum]. (No1), encoded by LIPA.
- (7Z)-octadecenoyl-CoA [endoplasmic reticulum] + cholesterol [endoplasmic reticulum] + 2.69e-08 prot_P35610 [extracellular] -> cholesterol-ester-7-octade [endoplasmic reticulum] + CoA [endoplasmic reticulum]. (No1), encoded by SOAT1.
- (6Z,9Z)-octadecadienoyl-CoA [endoplasmic reticulum] + cholesterol [endoplasmic reticulum] + 2.69e-08 prot_P35610 [extracellular] -> cholesterol-ester-6,9-octa [endoplasmic reticulum] + CoA [endoplasmic reticulum]. (No1), encoded by SOAT1.
- cholesterol-ester-6,9-octa [endoplasmic reticulum] + H2O [endoplasmic reticulum] + 6.7022e-07 prot_P38571 [extracellular] -> (6Z,9Z)-octadecadienoic acid [endoplasmic reticulum] + cholesterol [endoplasmic reticulum] + H+ [endoplasmic reticulum]. (No1), encoded by LIPA.
- cholesterol [endoplasmic reticulum] + nonadecanoyl-CoA [endoplasmic reticulum] + 2.69e-08 prot_P35610 [extracellular] -> cholesterol-ester-nanode [endoplasmic reticulum] + CoA [endoplasmic reticulum]. (No1), encoded by SOAT1.
- cholesterol-ester-nanode [endoplasmic reticulum] + H2O [endoplasmic reticulum] + 6.7022e-07 prot_P38571 [extracellular] -> cholesterol [endoplasmic reticulum] + H+ [endoplasmic reticulum] + nonadecylic acid [endoplasmic reticulum]. (No1), encoded by LIPA.
- cholesterol [endoplasmic reticulum] + eicosanoyl-CoA [endoplasmic reticulum] + 2.69e-08 prot_P35610 [extracellular] -> cholesterol-ester-eico [endoplasmic reticulum] + CoA [endoplasmic reticulum]. (No1), encoded by SOAT1.
- cholesterol-ester-eico [endoplasmic reticulum] + H2O [endoplasmic reticulum] + 6.7022e-07 prot_P38571 [extracellular] -> cholesterol [endoplasmic reticulum] + eicosanoate [endoplasmic reticulum] + H+ [endoplasmic reticulum]. (No1), encoded by LIPA.
- (13Z)-eicosenoyl-CoA [endoplasmic reticulum] + cholesterol [endoplasmic reticulum] + 2.69e-08 prot_P35610 [extracellular] -> cholesterol-ester-13-eicose [endoplasmic reticulum] + CoA [endoplasmic reticulum]. (No1), encoded by SOAT1.
- cholesterol-ester-13-eicose [endoplasmic reticulum] + H2O [endoplasmic reticulum] + 6.7022e-07 prot_P38571 [extracellular] -> (13Z)-eicosenoic acid [endoplasmic reticulum] + cholesterol [endoplasmic reticulum] + H+ [endoplasmic reticulum]. (No1), encoded by LIPA.
- (11Z)-eicosenoyl-CoA [endoplasmic reticulum] + cholesterol [endoplasmic reticulum] + 2.69e-08 prot_P35610 [extracellular] -> cholesterol-ester-11-eico [endoplasmic reticulum] + CoA [endoplasmic reticulum]. (No1), encoded by SOAT1.
- cholesterol-ester-11-eico [endoplasmic reticulum] + H2O [endoplasmic reticulum] + 6.7022e-07 prot_P38571 [extracellular] -> cholesterol [endoplasmic reticulum] + cis-gondoic acid [endoplasmic reticulum]. (No1), encoded by LIPA.
- 9-eicosenoyl-CoA [endoplasmic reticulum] + cholesterol [endoplasmic reticulum] + 2.69e-08 prot_P35610 [extracellular] -> cholesterol-ester-9-eicose [endoplasmic reticulum] + CoA [endoplasmic reticulum]. (No1), encoded by SOAT1.
- cholesterol-ester-9-eicose [endoplasmic reticulum] + H2O [endoplasmic reticulum] + 6.7022e-07 prot_P38571 [extracellular] -> 9-eicosenoic acid [endoplasmic reticulum] + cholesterol [endoplasmic reticulum] + H+ [endoplasmic reticulum]. (No1), encoded by LIPA.
- (8Z,11Z)-eicosadienoyl-CoA [endoplasmic reticulum] + cholesterol [endoplasmic reticulum] + 2.69e-08 prot_P35610 [extracellular] -> cholesterol-ester-8,11-eico [endoplasmic reticulum] + CoA [endoplasmic reticulum]. (No1), encoded by SOAT1.
- cholesterol-ester-8,11-eico [endoplasmic reticulum] + H2O [endoplasmic reticulum] + 6.7022e-07 prot_P38571 [extracellular] -> 8,11-eicosadienoic acid [endoplasmic reticulum] + cholesterol [endoplasmic reticulum] + H+ [endoplasmic reticulum]. (No1), encoded by LIPA.
- (5Z,8Z,11Z)-eicosatrienoyl-CoA [endoplasmic reticulum] + cholesterol [endoplasmic reticulum] + 2.69e-08 prot_P35610 [extracellular] -> cholesterol-ester-5,8,11-eico [endoplasmic reticulum] + CoA [endoplasmic reticulum]. (No1), encoded by SOAT1.
- cholesterol-ester-5,8,11-eico [endoplasmic reticulum] + H2O [endoplasmic reticulum] + 6.7022e-07 prot_P38571 [extracellular] -> cholesterol [endoplasmic reticulum] + mead acid [endoplasmic reticulum]. (No1), encoded by LIPA.
- cholesterol [endoplasmic reticulum] + heneicosanoyl-CoA [endoplasmic reticulum] + 2.69e-08 prot_P35610 [extracellular] -> cholesterol-ester-heneico [endoplasmic reticulum] + CoA [endoplasmic reticulum]. (No1), encoded by SOAT1.
- cholesterol-ester-heneico [endoplasmic reticulum] + H2O [endoplasmic reticulum] + 6.7022e-07 prot_P38571 [extracellular] -> cholesterol [endoplasmic reticulum] + H+ [endoplasmic reticulum] + henicosanoic acid [endoplasmic reticulum]. (No1), encoded by LIPA.
- cholesterol [endoplasmic reticulum] + docosanoyl-CoA [endoplasmic reticulum] + 2.69e-08 prot_P35610 [extracellular] -> cholesterol-ester-docosa [endoplasmic reticulum] + CoA [endoplasmic reticulum]. (No1), encoded by SOAT1.
- cholesterol-ester-docosa [endoplasmic reticulum] + H2O [endoplasmic reticulum] + 6.7022e-07 prot_P38571 [extracellular] -> behenic acid [endoplasmic reticulum] + cholesterol [endoplasmic reticulum] + H+ [endoplasmic reticulum]. (No1), encoded by LIPA.
- (13Z)-docosenoyl-CoA [endoplasmic reticulum] + cholesterol [endoplasmic reticulum] + 2.69e-08 prot_P35610 [extracellular] -> cholesterol-ester-13-docose [endoplasmic reticulum] + CoA [endoplasmic reticulum]. (No1), encoded by SOAT1.
- cholesterol-ester-13-docose [endoplasmic reticulum] + H2O [endoplasmic reticulum] + 6.7022e-07 prot_P38571 [extracellular] -> cholesterol [endoplasmic reticulum] + cis-erucic acid [endoplasmic reticulum] + H+ [endoplasmic reticulum]. (No1), encoded by LIPA.
- (11Z)-docosenoyl-CoA [endoplasmic reticulum] + cholesterol [endoplasmic reticulum] + 2.69e-08 prot_P35610 [extracellular] -> cholesterol-ester-11-docose [endoplasmic reticulum] + CoA [endoplasmic reticulum]. (No1), encoded by SOAT1.
- cholesterol-ester-11-docose [endoplasmic reticulum] + H2O [endoplasmic reticulum] + 6.7022e-07 prot_P38571 [extracellular] -> cholesterol [endoplasmic reticulum] + cis-cetoleic acid [endoplasmic reticulum] + H+ [endoplasmic reticulum]. (No1), encoded by LIPA.
- cholesterol [endoplasmic reticulum] + tricosanoyl-CoA [endoplasmic reticulum] + 2.69e-08 prot_P35610 [extracellular] -> cholesterol-ester-trico [endoplasmic reticulum] + CoA [endoplasmic reticulum]. (No1), encoded by SOAT1.
- cholesterol-ester-trico [endoplasmic reticulum] + H2O [endoplasmic reticulum] + 6.7022e-07 prot_P38571 [extracellular] -> cholesterol [endoplasmic reticulum] + H+ [endoplasmic reticulum] + tricosanoic acid [endoplasmic reticulum]. (No1), encoded by LIPA.
- cholesterol [endoplasmic reticulum] + tetracosanoyl-CoA [endoplasmic reticulum] + 2.69e-08 prot_P35610 [extracellular] -> cholesterol-ester-tetraco [endoplasmic reticulum] + CoA [endoplasmic reticulum]. (No1), encoded by SOAT1.
- cholesterol-ester-tetraco [endoplasmic reticulum] + H2O [endoplasmic reticulum] + 6.7022e-07 prot_P38571 [extracellular] -> cholesterol [endoplasmic reticulum] + H+ [endoplasmic reticulum] + lignocerate [endoplasmic reticulum]. (No1), encoded by LIPA.
- (15Z)-tetracosenoyl-CoA [endoplasmic reticulum] + cholesterol [endoplasmic reticulum] + 2.69e-08 prot_P35610 [extracellular] -> cholesterol-ester-15-tetra [endoplasmic reticulum] + CoA [endoplasmic reticulum]. (No1), encoded by SOAT1.
- cholesterol-ester-15-tetra [endoplasmic reticulum] + H2O [endoplasmic reticulum] + 6.7022e-07 prot_P38571 [extracellular] -> cholesterol [endoplasmic reticulum] + H+ [endoplasmic reticulum] + nervonic acid [endoplasmic reticulum]. (No1), encoded by LIPA.
- cholesterol [endoplasmic reticulum] + hexacosanoyl-CoA [endoplasmic reticulum] + 2.69e-08 prot_P35610 [extracellular] -> cholesterol-ester-hexacosa [endoplasmic reticulum] + CoA [endoplasmic reticulum]. (No1), encoded by SOAT1.
- cholesterol-ester-hexacosa [endoplasmic reticulum] + H2O [endoplasmic reticulum] + 6.7022e-07 prot_P38571 [extracellular] -> cerotic acid [endoplasmic reticulum] + cholesterol [endoplasmic reticulum] + H+ [endoplasmic reticulum]. (No1), encoded by LIPA.
- cholesterol [endoplasmic reticulum] + hexacosenoyl-CoA [endoplasmic reticulum] + 2.69e-08 prot_P35610 [extracellular] -> cholesterol-ester-hexecose [endoplasmic reticulum] + CoA [endoplasmic reticulum]. (No1), encoded by SOAT1.
- cholesterol-ester-hexecose [endoplasmic reticulum] + H2O [endoplasmic reticulum] + 6.7022e-07 prot_P38571 [extracellular] -> cholesterol [endoplasmic reticulum] + H+ [endoplasmic reticulum] + ximenic acid [endoplasmic reticulum]. (No1), encoded by LIPA.
- cholesterol [endoplasmic reticulum] + linolenoyl-CoA [endoplasmic reticulum] + 2.69e-08 prot_P35610 [extracellular] -> cholesterol-ester-linolen [endoplasmic reticulum] + CoA [endoplasmic reticulum]. (No1), encoded by SOAT1.
- cholesterol-ester-linolen [endoplasmic reticulum] + H2O [endoplasmic reticulum] + 6.7022e-07 prot_P38571 [extracellular] -> cholesterol [endoplasmic reticulum] + H+ [endoplasmic reticulum] + linolenate [endoplasmic reticulum]. (No1), encoded by LIPA.
- (6Z,9Z,12Z,15Z)-octadecatetraenoyl-CoA [endoplasmic reticulum] + cholesterol [endoplasmic reticulum] + 2.69e-08 prot_P35610 [extracellular] -> cholesterol-ester-6,9,12,15-octa [endoplasmic reticulum] + CoA [endoplasmic reticulum]. (No1), encoded by SOAT1.
- cholesterol-ester-6,9,12,15-octa [endoplasmic reticulum] + H2O [endoplasmic reticulum] + 6.7022e-07 prot_P38571 [extracellular] -> cholesterol [endoplasmic reticulum] + H+ [endoplasmic reticulum] + stearidonic acid [endoplasmic reticulum]. (No1), encoded by LIPA.
- (8Z,11Z,14Z,17Z)-eicosatetraenoyl-CoA [endoplasmic reticulum] + cholesterol [endoplasmic reticulum] + 2.69e-08 prot_P35610 [extracellular] -> cholesterol-ester-8,11,14,17-eico [endoplasmic reticulum] + CoA [endoplasmic reticulum]. (No1), encoded by SOAT1.
- cholesterol-ester-8,11,14,17-eico [endoplasmic reticulum] + H2O [endoplasmic reticulum] + 6.7022e-07 prot_P38571 [extracellular] -> cholesterol [endoplasmic reticulum] + H+ [endoplasmic reticulum] + omega-3-arachidonic acid [endoplasmic reticulum]. (No1), encoded by LIPA.
- (5Z,8Z,11Z,14Z,17Z)-eicosapentaenoyl-CoA [endoplasmic reticulum] + cholesterol [endoplasmic reticulum] + 2.69e-08 prot_P35610 [extracellular] -> cholesterol-ester-5,8,11,14,17-eico [endoplasmic reticulum] + CoA [endoplasmic reticulum]. (No1), encoded by SOAT1.
- cholesterol-ester-5,8,11,14,17-eico [endoplasmic reticulum] + H2O [endoplasmic reticulum] + 6.7022e-07 prot_P38571 [extracellular] -> cholesterol [endoplasmic reticulum] + EPA [endoplasmic reticulum] + H+ [endoplasmic reticulum]. (No1), encoded by LIPA.
- (7Z,10Z,13Z,16Z,19Z)-docosapentaenoyl-CoA [endoplasmic reticulum] + cholesterol [endoplasmic reticulum] + 2.69e-08 prot_P35610 [extracellular] -> cholesterol-ester-7,10,13,16,19-docosa [endoplasmic reticulum] + CoA [endoplasmic reticulum]. (No1), encoded by SOAT1.
- cholesterol-ester-7,10,13,16,19-docosa [endoplasmic reticulum] + H2O [endoplasmic reticulum] + 6.7022e-07 prot_P38571 [extracellular] -> cholesterol [endoplasmic reticulum] + DPA [endoplasmic reticulum] + H+ [endoplasmic reticulum]. (No1), encoded by LIPA.
- (9Z,12Z,15Z,18Z,21Z)-tetracosapentaenoyl-CoA [endoplasmic reticulum] + cholesterol [endoplasmic reticulum] + 2.69e-08 prot_P35610 [extracellular] -> cholesterol-ester-9,12,15,18,21-tetra [endoplasmic reticulum] + CoA [endoplasmic reticulum]. (No1), encoded by SOAT1.
- cholesterol-ester-9,12,15,18,21-tetra [endoplasmic reticulum] + H2O [endoplasmic reticulum] + 6.7022e-07 prot_P38571 [extracellular] -> (9Z,12Z,15Z,18Z,21Z)-TPA [endoplasmic reticulum] + cholesterol [endoplasmic reticulum] + H+ [endoplasmic reticulum]. (No1), encoded by LIPA.
- (6Z,9Z,12Z,15Z,18Z,21Z)-tetracosahexaenoyl-CoA [endoplasmic reticulum] + cholesterol [endoplasmic reticulum] + 2.69e-08 prot_P35610 [extracellular] -> cholesterol-ester-6,9,12,15,18,21-tetra [endoplasmic reticulum] + CoA [endoplasmic reticulum]. (No1), encoded by SOAT1.
- cholesterol-ester-6,9,12,15,18,21-tetra [endoplasmic reticulum] + H2O [endoplasmic reticulum] + 6.7022e-07 prot_P38571 [extracellular] -> (6Z,9Z,12Z,15Z,18Z,21Z)-THA [endoplasmic reticulum] + cholesterol [endoplasmic reticulum] + H+ [endoplasmic reticulum]. (No1), encoded by LIPA.
- (4Z,7Z,10Z,13Z,16Z,19Z)-docosahexaenoyl-CoA [endoplasmic reticulum] + cholesterol [endoplasmic reticulum] + 2.69e-08 prot_P35610 [extracellular] -> cholesterol-ester-4,7,10,13,16,19-doco [endoplasmic reticulum] + CoA [endoplasmic reticulum]. (No1), encoded by SOAT1.
- cholesterol-ester-4,7,10,13,16,19-doco [endoplasmic reticulum] + H2O [endoplasmic reticulum] + 6.7022e-07 prot_P38571 [extracellular] -> cholesterol [endoplasmic reticulum] + DHA [endoplasmic reticulum] + H+ [endoplasmic reticulum]. (No1), encoded by LIPA.
- (11Z,14Z,17Z)-eicosatrienoyl-CoA [endoplasmic reticulum] + cholesterol [endoplasmic reticulum] + 2.69e-08 prot_P35610 [extracellular] -> cholesterol-ester-11,14,17-eico [endoplasmic reticulum] + CoA [endoplasmic reticulum]. (No1), encoded by SOAT1.
- cholesterol-ester-11,14,17-eico [endoplasmic reticulum] + H2O [endoplasmic reticulum] + 6.7022e-07 prot_P38571 [extracellular] -> (11Z,14Z,17Z)-eicosatrienoic acid [endoplasmic reticulum] + cholesterol [endoplasmic reticulum] + H+ [endoplasmic reticulum]. (No1), encoded by LIPA.
- 13,16,19-docosatrienoyl-CoA [endoplasmic reticulum] + cholesterol [endoplasmic reticulum] + 2.69e-08 prot_P35610 [extracellular] -> cholesterol-ester-13,16,19-doco [endoplasmic reticulum] + CoA [endoplasmic reticulum]. (No1), encoded by SOAT1.
- cholesterol-ester-13,16,19-doco [endoplasmic reticulum] + H2O [endoplasmic reticulum] + 6.7022e-07 prot_P38571 [extracellular] -> 13,16,19-docosatrienoic acid [endoplasmic reticulum] + cholesterol [endoplasmic reticulum] + H+ [endoplasmic reticulum]. (No1), encoded by LIPA.
- 10,13,16,19-docosatetraenoyl-CoA [endoplasmic reticulum] + cholesterol [endoplasmic reticulum] + 2.69e-08 prot_P35610 [extracellular] -> cholesterol-ester-10,13,16,19-docosa [endoplasmic reticulum] + CoA [endoplasmic reticulum]. (No1), encoded by SOAT1.
- 12,15,18,21-tetracosatetraenoyl-CoA [endoplasmic reticulum] + cholesterol [endoplasmic reticulum] + 2.69e-08 prot_P35610 [extracellular] -> cholesterol-ester-12,15,18,21-tetracosa [endoplasmic reticulum] + CoA [endoplasmic reticulum]. (No1), encoded by SOAT1.
- cholesterol [endoplasmic reticulum] + linoleoyl-CoA [endoplasmic reticulum] + 2.69e-08 prot_P35610 [extracellular] -> cholesterol-ester-lin [endoplasmic reticulum] + CoA [endoplasmic reticulum]. (No1), encoded by SOAT1.
- cholesterol-ester-lin [endoplasmic reticulum] + H2O [endoplasmic reticulum] + 6.7022e-07 prot_P38571 [extracellular] -> cholesterol [endoplasmic reticulum] + H+ [endoplasmic reticulum] + linoleate [endoplasmic reticulum]. (No1), encoded by LIPA.
- cholesterol [endoplasmic reticulum] + gamma-linolenoyl-CoA [endoplasmic reticulum] + 2.69e-08 prot_P35610 [extracellular] -> cholesterol-ester-gamma-lin [endoplasmic reticulum] + CoA [endoplasmic reticulum]. (No1), encoded by SOAT1.
- cholesterol-ester-gamma-lin [endoplasmic reticulum] + H2O [endoplasmic reticulum] + 6.7022e-07 prot_P38571 [extracellular] -> cholesterol [endoplasmic reticulum] + gamma-linolenate [endoplasmic reticulum] + H+ [endoplasmic reticulum]. (No1), encoded by LIPA.
- cholesterol [endoplasmic reticulum] + dihomo-gamma-linolenoyl-CoA [endoplasmic reticulum] + 2.69e-08 prot_P35610 [extracellular] -> cholesterol-ester-dihomo-gamma [endoplasmic reticulum] + CoA [endoplasmic reticulum]. (No1), encoded by SOAT1.
- cholesterol-ester-dihomo-gamma [endoplasmic reticulum] + H2O [endoplasmic reticulum] + 6.7022e-07 prot_P38571 [extracellular] -> cholesterol [endoplasmic reticulum] + dihomo-gamma-linolenate [endoplasmic reticulum] + H+ [endoplasmic reticulum]. (No1), encoded by LIPA.
- arachidonyl-CoA [endoplasmic reticulum] + cholesterol [endoplasmic reticulum] + 2.69e-08 prot_P35610 [extracellular] -> cholesterol-ester-arach [endoplasmic reticulum] + CoA [endoplasmic reticulum]. (No1), encoded by SOAT1.
- cholesterol-ester-arach [endoplasmic reticulum] + H2O [endoplasmic reticulum] + 6.7022e-07 prot_P38571 [extracellular] -> arachidonate [endoplasmic reticulum] + cholesterol [endoplasmic reticulum] + H+ [endoplasmic reticulum]. (No1), encoded by LIPA.
- (7Z,10Z,13Z,16Z)-docosatetraenoyl-CoA [endoplasmic reticulum] + cholesterol [endoplasmic reticulum] + 2.69e-08 prot_P35610 [extracellular] -> cholesterol-ester-7,10,13,16-docosa [endoplasmic reticulum] + CoA [endoplasmic reticulum]. (No1), encoded by SOAT1.
- cholesterol-ester-7,10,13,16-docosa [endoplasmic reticulum] + H2O [endoplasmic reticulum] + 6.7022e-07 prot_P38571 [extracellular] -> adrenic acid [endoplasmic reticulum] + cholesterol [endoplasmic reticulum] + H+ [endoplasmic reticulum]. (No1), encoded by LIPA.
- (9Z,12Z,15Z,18Z)-tetracosatetraenoyl-CoA [endoplasmic reticulum] + cholesterol [endoplasmic reticulum] + 2.69e-08 prot_P35610 [extracellular] -> cholesterol-ester-9,12,15,18-tetraco [endoplasmic reticulum] + CoA [endoplasmic reticulum]. (No1), encoded by SOAT1.
- cholesterol-ester-9,12,15,18-tetraco [endoplasmic reticulum] + H2O [endoplasmic reticulum] + 6.7022e-07 prot_P38571 [extracellular] -> (9Z,12Z,15Z,18Z)-TTA [endoplasmic reticulum] + cholesterol [endoplasmic reticulum] + H+ [endoplasmic reticulum]. (No1), encoded by LIPA.
- (6Z,9Z,12Z,15Z,18Z)-tetracosapentaenoyl-CoA [endoplasmic reticulum] + cholesterol [endoplasmic reticulum] + 2.69e-08 prot_P35610 [extracellular] -> cholesterol-ester-6,9,12,15,18-tetraco [endoplasmic reticulum] + CoA [endoplasmic reticulum]. (No1), encoded by SOAT1.
- cholesterol-ester-6,9,12,15,18-tetraco [endoplasmic reticulum] + H2O [endoplasmic reticulum] + 6.7022e-07 prot_P38571 [extracellular] -> (6Z,9Z,12Z,15Z,18Z)-TPA [endoplasmic reticulum] + cholesterol [endoplasmic reticulum] + H+ [endoplasmic reticulum]. (No1), encoded by LIPA.
- (4Z,7Z,10Z,13Z,16Z)-docosapentaenoyl-CoA [endoplasmic reticulum] + cholesterol [endoplasmic reticulum] + 2.69e-08 prot_P35610 [extracellular] -> cholesterol-ester-4,7,10,13,16-docosa [endoplasmic reticulum] + CoA [endoplasmic reticulum]. (No1), encoded by SOAT1.
- cholesterol-ester-4,7,10,13,16-docosa [endoplasmic reticulum] + H2O [endoplasmic reticulum] + 6.7022e-07 prot_P38571 [extracellular] -> (4Z,7Z,10Z,13Z,16Z)-DPA [endoplasmic reticulum] + cholesterol [endoplasmic reticulum] + H+ [endoplasmic reticulum]. (No1), encoded by LIPA.
- (11Z,14Z)-eicosadienoyl-CoA [endoplasmic reticulum] + cholesterol [endoplasmic reticulum] + 2.69e-08 prot_P35610 [extracellular] -> cholesterol-ester-11,14-eicosa [endoplasmic reticulum] + CoA [endoplasmic reticulum]. (No1), encoded by SOAT1.
- cholesterol-ester-11,14-eicosa [endoplasmic reticulum] + H2O [endoplasmic reticulum] + 6.7022e-07 prot_P38571 [extracellular] -> (11Z,14Z)-eicosadienoic acid [endoplasmic reticulum] + cholesterol [endoplasmic reticulum] + H+ [endoplasmic reticulum]. (No1), encoded by LIPA.
- (13Z,16Z)-docosadienoyl-CoA [endoplasmic reticulum] + cholesterol [endoplasmic reticulum] + 2.69e-08 prot_P35610 [extracellular] -> cholesterol-ester-13,16-docosa [endoplasmic reticulum] + CoA [endoplasmic reticulum]. (No1), encoded by SOAT1.
- cholesterol-ester-13,16-docosa [endoplasmic reticulum] + H2O [endoplasmic reticulum] + 6.7022e-07 prot_P38571 [extracellular] -> (13Z,16Z)-docosadienoic acid [endoplasmic reticulum] + cholesterol [endoplasmic reticulum] + H+ [endoplasmic reticulum]. (No1), encoded by LIPA.
- 10,13,16-docosatrienoyl-CoA [endoplasmic reticulum] + cholesterol [endoplasmic reticulum] + 2.69e-08 prot_P35610 [extracellular] -> cholesterol-ester-10,13,16-docosa [endoplasmic reticulum] + CoA [endoplasmic reticulum]. (No1), encoded by SOAT1.

Genes: LIPA, SOAT1